Flagellar assembly - Bacillus sp. S3
KEGG pathway baca02040
Organism: Bacillus sp. S3 (Prokaryotes > Bacteria > Bacilli > Bacillus)
Genes are placed on KEGG's reference pathway by orthology. The organism may not use every step.
Class: Cellular Processes > Cell motility

## Genes
  flgB (FAY30_11000): flagellar basal-body rod protein FlgB [K02387]
  flgC (FAY30_11005): flagellar basal-body rod protein FlgC [K02388]
  flgD (FAY30_10830): flagellar basal-body rod modification protein FlgD [K02389]
  FAY30_10835: flagellar hook-basal body complex protein [K02390]
  flgK (FAY30_10960): flagellar hook-associated protein 1 [K02396]
  flgL (FAY30_10965): flagellar hook-associated protein 3 FlgL [K02397]
  flgM (FAY30_10950): negative regulator of flagellin synthesis FlgM [K02398]
  flhA (FAY30_11070): flagellar biosynthesis protein FlhA [K02400]
  flhB (FAY30_11065): flagellar biosynthesis protein FlhB [K02401]
  FAY30_10915: flagellin [K02406]
  FAY30_10905: hypothetical protein [K02407]
  fliE (FAY30_11010): flagellar hook-basal body complex protein FliE [K02408]
  fliF (FAY30_11015): flagellar M-ring protein FliF [K02409]
  fliG (FAY30_11020): flagellar motor switch protein FliG [K02410]
  fliI (FAY30_11030): flagellar protein export ATPase FliI [K02412; EC 7.4.2.8]
  fliJ (FAY30_11035): flagellar protein FliJ [K02413]
  fliM (FAY30_10840): flagellar motor switch protein FliM [K02416]
  fliY (FAY30_10845): flagellar motor switch protein FliN [K02417]
  fliP (FAY30_11050): flagellar biosynthesis protein FliP [K02419]
  fliQ (FAY30_11055): flagellar biosynthesis protein FliQ [K02420]
  fliR (FAY30_11060): flagellar biosynthesis protein FliR [K02421]
  fliS (FAY30_10980): flagellar secretion chaperone FliS [K02422]
  FAY30_20045: amino acid ABC transporter substrate-binding protein [K02424]
  motA (FAY30_10810): flagellar motor stator protein MotA [K02556]
  FAY30_10805: flagellar motor protein MotB [K02557]
  rpoD (FAY30_17165): RNA polymerase primary sigma factor [K03086]
  rpoN (FAY30_20280): RNA polymerase sigma-54 factor [K03092]
